Path2Models BMID000000142771: Glycerophospholipid metabolism
Organism: Helicobacter pylori Puno135
19 reactions and 12 genes.
The model assigns no subsystems; reactions are grouped by the KEGG pathway of their KEGG reaction, so a group may be only a fragment of its pathway. Arrows are two-way because the pipeline did not curate directions.

reaction | equation | compartment | EC | gene rule | PMID
MNXR58187_i: CDP-diacylglycerol:L-serine 3-phosphatidyltransferase | H(+) + CMP + 3-sn-phosphatidyl-L-serine <-> a CDP-diacylglycerol + L-serine | intracellular | 2.7.8.8 | HPPN135_01925 | -
MNXR5890_i: CTP:phosphatidate cytidyltransferase | H(+) + diphosphate(3-) + a CDP-diacylglycerol <-> H(+) + a 1,2-diacylglycerol-3-phosphate + CTP(3-) | intracellular | 2.7.7.41 | HPPN135_01100 | -
MNXR7806_i: acyl-CoA:1-acyl-sn-glycerol-3-phosphate 2-O-acyltransferase | a 1,2-diacylglycerol-3-phosphate + CoA <-> 1-acyl-sn-glycerol 3-phosphate + acyl-CoA | intracellular | 2.3.1.51 | HPPN135_06900 | -
MNXR6027_i: acyl-CoA:sn-glycerol-3-phosphate 1-O-acyltransferase | CoA + 1-acyl-sn-glycerol 3-phosphate <-> acyl-CoA + sn-glycerol 3-phosphate(2-) | intracellular | 2.3.1.15 | HPPN135_01015 or HPPN135_07635 | -
MNXR2438_i: sn-Glycerol-3-phosphate:NAD+ 2-oxidoreductase | H(+) + NADH(2-) + glycerone phosphate <-> sn-glycerol 3-phosphate(2-) + NAD(+) | intracellular | 1.1.1.261, 1.1.1.8, 1.1.1.94 | HPPN135_04760 | -
MNXR2439_i: sn-Glycerol-3-phosphate:NADP+ 2-oxidoreductase | H(+) + NADPH + glycerone phosphate <-> NADP(+) + sn-glycerol 3-phosphate(2-) | intracellular | 1.1.1.261, 1.1.1.94 | HPPN135_04760 | -
MNXR56093_i: Phosphatidylglycerophosphate phosphohydrolase | H2O + 3-(3-sn-phosphatidyl)-sn-glycerol 1-phosphate <-> sn-glycerol 3-phosphate(2-) + phosphate | intracellular | 3.1.3.27 | HPPN135_03630 | -
MNXR1099_i: CDP-diacylglycerol:sn-glycerol-3-phosphate 3-phosphatidyltransferase | H(+) + CMP + 3-(3-sn-phosphatidyl)-sn-glycerol 1-phosphate <-> a CDP-diacylglycerol + sn-glycerol 3-phosphate(2-) | intracellular | 2.7.8.5 | HPPN135_02205 | -
MNXR6664_i: CDP-diacylglycerol phosphatidylhydrolase | H2O + a CDP-diacylglycerol <-> 2 H(+) + a 1,2-diacylglycerol-3-phosphate + CMP | intracellular | 3.6.1.26 | HPPN135_04305 | -
MNXR1417_i: ATP:1,2-diacylglycerol 3-phosphotransferase | H(+) + a 1,2-diacylglycerol-3-phosphate + ADP <-> ATP + 1,2-diacyl-sn-glycerol | intracellular | 2.7.1.107 | HPPN135_03445 | -
MNXR4097_i: 1,2-diacyl-sn-glycerol 3-phosphate phosphohydrolase | 1,2-diacyl-sn-glycerol + phosphate <-> a 1,2-diacylglycerol-3-phosphate + H2O | intracellular | 3.1.3.4, 3.1.3.81 | HPPN135_03445 | -
MNXR61271_i: CTP:1,2-diacyl-sn-glycerol 3-phosphotransferase | H(+) + a 1,2-diacylglycerol-3-phosphate + CDP <-> 1,2-diacyl-sn-glycerol + CTP(3-) | intracellular | 2.7.1.174 | HPPN135_03445 | -
MNXR57369_i: L-1-phosphatidylethanolamine:L-serine phosphatidyltransferase | ethanolamine + 3-sn-phosphatidyl-L-serine <-> sn-glycero-3-phosphoethanolamine zwitterion + L-serine | intracellular | 2.7.8.29 | HPPN135_06940 | -
MNXR56216_i: Phosphatidylethanolamine 2-acylhydrolase | H2O + sn-glycero-3-phosphoethanolamine zwitterion <-> H(+) + fatty acid anion + 1-acyl-sn-glycero-3-phosphoethanolamine | intracellular | 3.1.1.4 | HPPN135_02450 | -
MNXR56256_i: Phosphatidylcholine 1-acylhydrolase | H(+) + 2-acylglycerophosphocholine + fatty acid anion <-> H(+) + a 1,2-diacyl-sn-glycero-3-phosphocholine + H2O | intracellular | 3.1.1.32 | HPPN135_02450 | -
MNXR59236_i: Phosphatidylcholine 2-acylhydrolase | H(+) + fatty acid anion + 1-acylglycerophosphocholine <-> H(+) + a 1,2-diacyl-sn-glycero-3-phosphocholine + H2O | intracellular | 3.1.1.4 | HPPN135_02450 | -
MNXR59587_i: Phosphatidylserine 1-acylhydrolase | H2O + 3-sn-phosphatidyl-L-serine <-> 2-acyl-sn-glycero-3-phosphoserine + fatty acid anion | intracellular | 3.1.1.32 | HPPN135_02450 | -
MNXR56235_i: Phosphatidylethanolamine 1-acylhydrolase | H2O + sn-glycero-3-phosphoethanolamine zwitterion <-> H(+) + fatty acid anion + 2-acyl-sn-glycero-3-phosphoethanolamine | intracellular | 3.1.1.32 | HPPN135_02450 | -
MNXR56304_i: Phsophatidyl-L-serine carboxy-lyase | H(+) + 3-sn-phosphatidyl-L-serine <-> CO(2) + sn-glycero-3-phosphoethanolamine zwitterion | intracellular | 4.1.1.65 | HPPN135_06940 | -